bisabolene biosynthesis (engineered) in Ectocarpus
Subsystem of phaeogem Ectocarpus sp2 MALE, a genome-scale metabolic model of Ectocarpus. It holds 3 reactions and 29 genes.

1. Isopentenyl-diphosphate delta3-delta2-isomerase (IPPISOM-RXN)
   3-methylbut-3-en-1-yl diphosphate <-> prenyl diphosphate  (cytosol)
   Genes: (Ecto_sp2_M_contig2561_7127_1) or (Ecto_sp2_M_contig6163_12982_1) or (Ecto_sp2_M_contig421_10252_1)

2. prenyltransferase (GPPSYN-RXN)
   prenyl diphosphate + 3-methylbut-3-en-1-yl diphosphate -> geranyl diphosphate + diphosphate  (cytosol)
   Genes: (Ecto_sp2_M_contig1792_4719_1) or (Ecto_sp2_M_contig2276_6364_1) or (Ecto_sp2_M_contig7899_14896_1) or (Ecto_sp2_M_contig14586_3144_1) or (Ecto_sp2_M_contig4004_9931_1) or (Ecto_sp2_M_contig2169_6042_1) or (Ecto_sp2_M_contig889_15866_1) or (Ecto_sp2_M_contig15550_3631_1) or (Ecto_sp2_M_contig11865_1407_1) or (Ecto_sp2_M_contig6163_12982_1) or (Ecto_sp2_M_contig15149_3435_1) or (Ecto_sp2_M_contig171_4355_1) or (Ecto_sp2_M_contig2602_7233_1) or (Ecto_sp2_M_contig16532_4094_1) or (Ecto_sp2_M_contig9980_16831_1) or (Ecto_sp2_M_contig12942_2153_1) or (Ecto_sp2_M_contig9063_16023_1) or (Ecto_sp2_M_contig2602_7233_1 and Ecto_sp2_M_contig21428_5952_1 and Ecto_sp2_M_contig19313_5225_1) or (Ecto_sp2_M_contig4305_10381_1 and Ecto_sp2_M_contig2169_6042_1) or (Ecto_sp2_M_contig2602_7233_1 and Ecto_sp2_M_contig19313_5225_1) or (Ecto_sp2_M_contig21428_5952_1) or (Ecto_sp2_M_contig12942_2153_1 and Ecto_sp2_M_contig15149_3435_1) or (Ecto_sp2_M_contig5621_12274_1) or (Ecto_sp2_M_contig421_10252_1) or (Ecto_sp2_M_contig4305_10381_1) or (Ecto_sp2_M_contig884_15830_1) or (Ecto_sp2_M_contig51_11539_1) or (Ecto_sp2_M_contig820_15185_1) or (Ecto_sp2_M_contig3363_8815_1) or (Ecto_sp2_M_contig336_8811_1) or (Ecto_sp2_M_contig11865_1407_1 and Ecto_sp2_M_contig9980_16831_1) or (Ecto_sp2_M_contig9702_16599_1)

3. Geranyl-diphosphate:isopentenyl-diphosphate geranyltrans-transferase (FPPSYN-RXN)
   geranyl diphosphate + 3-methylbut-3-en-1-yl diphosphate -> (2E,6E)-farnesyl diphosphate + diphosphate  (cytosol)
   Genes: (Ecto_sp2_M_contig1792_4719_1) or (Ecto_sp2_M_contig4305_10381_1 and Ecto_sp2_M_contig2169_6042_1) or (Ecto_sp2_M_contig4004_9931_1) or (Ecto_sp2_M_contig14586_3144_1) or (Ecto_sp2_M_contig2169_6042_1) or (Ecto_sp2_M_contig16532_4094_1) or (Ecto_sp2_M_contig4305_10381_1)